A KEGG organism pathway
Organism: Pelosinus sp. UFO1 (Prokaryotes > Bacteria > other Bacillota > Pelosinus)
The steps and any description are KEGG's general ones. This genome's genes are matched to them by orthology.

[Reaction sequence 1]
1. D-Fructose 6-phosphate => D-Glucosamine 6-phosphate. L-Glutamine + D-Fructose 6-phosphate <=> L-Glutamate + D-Glucosamine 6-phosphate (R00768, EC 2.6.1.16). Catalysed by glutamine---fructose-6-phosphate transaminase (isomerizing): UFO1_0626.
2. D-Glucosamine 6-phosphate => alpha-D-Glucosamine 1-phosphate. alpha-D-Glucosamine 1-phosphate <=> D-Glucosamine 6-phosphate (R02060, EC 5.4.2.10). Catalysed by phosphoglucosamine mutase: UFO1_0625.
3. alpha-D-Glucosamine 1-phosphate => N-Acetyl-alpha-D-glucosamine 1-phosphate. Acetyl-CoA + alpha-D-Glucosamine 1-phosphate <=> CoA + N-Acetyl-alpha-D-glucosamine 1-phosphate (R05332, EC 2.3.1.157). Catalysed by bifunctional UDP-N-acetylglucosamine pyrophosphorylase / glucosamine-1-phosphate N-acetyltransferase: UFO1_4299.
4. N-Acetyl-alpha-D-glucosamine 1-phosphate => UDP-N-acetyl-alpha-D-glucosamine. UTP + N-Acetyl-alpha-D-glucosamine 1-phosphate <=> Diphosphate + UDP-N-acetyl-alpha-D-glucosamine (R00416, EC 2.7.7.23). Catalysed by bifunctional UDP-N-acetylglucosamine pyrophosphorylase / glucosamine-1-phosphate N-acetyltransferase: UFO1_4299.
5. UDP-N-acetyl-alpha-D-glucosamine => UDP-N-acetyl-3-(1-carboxyvinyl)-D-glucosamine. Phosphoenolpyruvate + UDP-N-acetyl-alpha-D-glucosamine <=> UDP-N-acetyl-3-(1-carboxyvinyl)-D-glucosamine + Orthophosphate (R00660, EC 2.5.1.7). Catalysed by UDP-N-acetylglucosamine 1-carboxyvinyltransferase: UFO1_2513, UFO1_4256.
6. UDP-N-acetyl-3-(1-carboxyvinyl)-D-glucosamine => UDP-N-acetylmuramate. UDP-N-acetylmuramate + NAD+ <=> UDP-N-acetyl-3-(1-carboxyvinyl)-D-glucosamine + NADH + H+ (R03191, EC 1.3.1.98). Catalysed by UDP-N-acetylmuramate dehydrogenase: UFO1_1530. Alternatively: UDP-N-acetylmuramate + NADP+ <=> UDP-N-acetyl-3-(1-carboxyvinyl)-D-glucosamine + NADPH + H+ (R03192, EC 1.3.1.98). Catalysed by UDP-N-acetylmuramate dehydrogenase: UFO1_1530.

[Reaction sequence 2]
1. D-Ribulose 5-phosphate => D-Arabinose 5-phosphate. D-Arabinose 5-phosphate <=> D-Ribulose 5-phosphate (R01530, EC 5.3.1.13). Catalysed by arabinose-5-phosphate isomerase: UFO1_3495, UFO1_4214.
2. D-Arabinose 5-phosphate => 3-Deoxy-D-manno-octulosonate 8-phosphate. 3-Deoxy-D-manno-octulosonate 8-phosphate + Orthophosphate <=> Phosphoenolpyruvate + D-Arabinose 5-phosphate + H2O (R03254, EC 2.5.1.55). Catalysed by 2-dehydro-3-deoxyphosphooctonate aldolase (KDO 8-P synthase): UFO1_4216.
3. 3-Deoxy-D-manno-octulosonate 8-phosphate => 3-Deoxy-D-manno-octulosonate. 3-Deoxy-D-manno-octulosonate 8-phosphate + H2O <=> 3-Deoxy-D-manno-octulosonate + Orthophosphate (R03350, EC 3.1.3.45). Catalysed by 3-deoxy-D-manno-octulosonate 8-phosphate phosphatase (KDO 8-P phosphatase): UFO1_4213.
4. 3-Deoxy-D-manno-octulosonate => CMP-3-deoxy-D-manno-octulosonate. CTP + 3-Deoxy-D-manno-octulosonate <=> Diphosphate + CMP-3-deoxy-D-manno-octulosonate (R03351, EC 2.7.7.38). Catalysed by 3-deoxy-manno-octulosonate cytidylyltransferase (CMP-KDO synthetase): UFO1_4217.

[Reaction sequence 3]
1. D-Glucose 1-phosphate => dTDP-glucose. dTTP + D-Glucose 1-phosphate <=> Diphosphate + dTDP-glucose (R02328, EC 2.7.7.24). Catalysed by glucose-1-phosphate thymidylyltransferase: UFO1_4170.
2. dTDP-glucose => dTDP-4-oxo-6-deoxy-D-glucose. dTDP-glucose <=> dTDP-4-oxo-6-deoxy-D-glucose + H2O (R06513, EC 4.2.1.46). Catalysed by dTDP-glucose 4,6-dehydratase: UFO1_4171.
3. dTDP-4-oxo-6-deoxy-D-glucose <=> dTDP-4-dehydro-beta-L-rhamnose (R06514, EC 5.1.3.13). Catalysed by dTDP-4-dehydrorhamnose 3,5-epimerase: UFO1_4169.
4. dTDP-4-dehydro-beta-L-rhamnose => dTDP-L-rhamnose. dTDP-L-rhamnose + NADP+ <=> dTDP-4-dehydro-beta-L-rhamnose + NADPH + H+ (R02777, EC 1.1.1.133). Catalysed by dTDP-4-dehydrorhamnose reductase: UFO1_4172.

[Reaction sequence 4]
1. UDP-N-acetyl-alpha-D-glucosamine => UDP-2-acetamido-2,6-dideoxy-beta-L-arabino-hexos-4-ulose. UDP-N-acetyl-alpha-D-glucosamine <=> UDP-2-acetamido-2,6-dideoxy-beta-L-arabino-hexos-4-ulose + H2O (R09697, EC 4.2.1.115). Catalysed by UDP-N-acetylglucosamine 4,6-dehydratase: UFO1_4151.
2. UDP-2-acetamido-2,6-dideoxy-beta-L-arabino-hexos-4-ulose <=> UDP-2-acetamido-2,6-dideoxy-beta-L-lyxo-4-hexulose (R12553, EC 1.1.1.367). Catalysed by UDP-2-acetamido-2,6-beta-L-arabino-hexul-4-ose reductase: UFO1_4150.
3. UDP-2-acetamido-2,6-dideoxy-beta-L-lyxo-4-hexulose => UDP-2-acetamido-2,6-dideoxy-beta-L-talose. UDP-2-acetamido-2,6-dideoxy-beta-L-lyxo-4-hexulose + NADPH + H+ <=> UDP-2-acetamido-2,6-dideoxy-beta-L-talose + NADP+ (R12552, EC 1.1.1.367). Catalysed by UDP-2-acetamido-2,6-beta-L-arabino-hexul-4-ose reductase: UFO1_4150.
4. UDP-2-acetamido-2,6-dideoxy-beta-L-talose <=> UDP-N-acetyl-beta-L-fucosamine (R10676, EC 5.1.3.28). Catalysed by UDP-N-acetyl-L-fucosamine synthase: UFO1_4149.

[Reaction sequence 5]
1. alpha-D-Glucose => alpha-D-Glucose 6-phosphate. ATP + alpha-D-Glucose <=> ADP + alpha-D-Glucose 6-phosphate (R01786, EC 2.7.1.1). Catalysed by hexokinase: UFO1_4440.
2. alpha-D-Glucose 6-phosphate => D-Glucose 1-phosphate. D-Glucose 1-phosphate <=> alpha-D-Glucose 6-phosphate (R00959, EC 5.4.2.2). Catalysed by phosphoglucomutase: UFO1_0374; phosphomannomutase / phosphoglucomutase: UFO1_0072.
3. D-Glucose 1-phosphate => UDP-glucose. UTP + D-Glucose 1-phosphate <=> Diphosphate + UDP-glucose (R00289, EC 2.7.7.9). Catalysed by UTP--glucose-1-phosphate uridylyltransferase: UFO1_4139.

[Reaction sequence 6]
1. D-Mannose => D-Mannose 6-phosphate. ATP + D-Mannose <=> ADP + D-Mannose 6-phosphate (R01326, EC 2.7.1.1). Catalysed by hexokinase: UFO1_4440.
2. D-Mannose 6-phosphate <=> D-Mannose 1-phosphate (R01818, EC 5.4.2.8). Catalysed by phosphomannomutase: UFO1_4140; phosphomannomutase / phosphoglucomutase: UFO1_0072.
3. D-Mannose 1-phosphate => GDP-mannose. GTP + D-Mannose 1-phosphate <=> Diphosphate + GDP-mannose (R00885, EC 2.7.7.13). Catalysed by mannose-1-phosphate guanylyltransferase: UFO1_1096, UFO1_3705; mannose-1-phosphate guanylyltransferase / mannose-6-phosphate isomerase: UFO1_4145.

[Reaction sequence 7]
1. alpha-D-Galactose => alpha-D-Galactose 1-phosphate. ATP + alpha-D-Galactose <=> ADP + alpha-D-Galactose 1-phosphate (R01092, EC 2.7.1.6). Catalysed by galactokinase: UFO1_2756.
2. alpha-D-Galactose 1-phosphate => UDP-alpha-D-galactose. UDP-glucose + alpha-D-Galactose 1-phosphate <=> D-Glucose 1-phosphate + UDP-alpha-D-galactose (R00955, EC 2.7.7.12). Catalysed by UDPglucose--hexose-1-phosphate uridylyltransferase: UFO1_3754.

[Reaction sequence 8]
1. GDP-mannose => GDP-4-dehydro-6-deoxy-D-mannose. GDP-mannose <=> GDP-4-dehydro-6-deoxy-D-mannose + H2O (R00888, EC 4.2.1.47). Catalysed by GDPmannose 4,6-dehydratase: UFO1_2918, UFO1_2920.
2. GDP-4-dehydro-6-deoxy-D-mannose => GDP-L-fucose. GDP-L-fucose + NADP+ <=> GDP-4-dehydro-6-deoxy-D-mannose + NADPH + H+ (R05692, EC 1.1.1.271). Catalysed by GDP-L-fucose synthase: UFO1_1093, UFO1_2917.

[Reaction sequence 9]
1. UDP-glucose => UDP-glucuronate. UDP-glucose + H2O + 2 NAD+ <=> UDP-glucuronate + 2 NADH + 2 H+ (R00286, EC 1.1.1.22). Catalysed by UDPglucose 6-dehydrogenase: UFO1_2907, UFO1_4147.
2. UDP-glucuronate <=> UDP-D-galacturonate (R01385, EC 5.1.3.6). Catalysed by UDP-glucuronate 4-epimerase: UFO1_4146.

[Reaction sequence 10 (genes listed for only part of it)]
1. Sedoheptulose 7-phosphate <=> D-glycero-beta-D-manno-Heptose 7-phosphate (R05645, EC 5.3.1.28). Catalysed by D-sedoheptulose 7-phosphate isomerase: UFO1_1094.
2. D-glycero-beta-D-manno-Heptose 7-phosphate => D-glycero-beta-D-manno-Heptose 1,7-bisphosphate. ATP + D-glycero-beta-D-manno-Heptose 7-phosphate <=> ADP + D-glycero-beta-D-manno-Heptose 1,7-bisphosphate (R05646, EC 2.7.1.167). Catalysed by D-glycero-beta-D-manno-heptose-7-phosphate kinase: UFO1_4198.
3. D-glycero-beta-D-manno-Heptose 1,7-bisphosphate => D-glycero-beta-D-manno-Heptose 1-phosphate. D-glycero-beta-D-manno-Heptose 1,7-bisphosphate + H2O <=> D-glycero-beta-D-manno-Heptose 1-phosphate + Orthophosphate (R05647, EC 3.1.3.82). Catalysed by D-glycero-D-manno-heptose 1,7-bisphosphate phosphatase: UFO1_0232, UFO1_1090, UFO1_3329.
4. D-glycero-beta-D-manno-Heptose 1-phosphate => ADP-D-glycero-beta-D-manno-heptose. ATP + D-glycero-beta-D-manno-Heptose 1-phosphate <=> Diphosphate + ADP-D-glycero-beta-D-manno-heptose (R05644, EC 2.7.7.70). Catalysed by D-glycero-beta-D-manno-heptose 1-phosphate adenylyltransferase: UFO1_4197.
5. ADP-D-glycero-beta-D-manno-heptose => ADP-L-glycero-beta-D-manno-heptose. Reaction R05176. No gene is listed for this step.

[Reaction sequence 11 (genes listed for only part of it)]
1. D-Glucose 1-phosphate => CDP-glucose. CTP + D-Glucose 1-phosphate <=> Diphosphate + CDP-glucose (R00956, EC 2.7.7.33). Catalysed by glucose-1-phosphate cytidylyltransferase: UFO1_4187.
2. CDP-glucose => CDP-4-dehydro-6-deoxy-D-glucose. CDP-glucose <=> CDP-4-dehydro-6-deoxy-D-glucose + H2O (R02426, EC 4.2.1.45). Catalysed by CDP-glucose 4,6-dehydratase: UFO1_4186.
3. CDP-4-dehydro-6-deoxy-D-glucose => CDP-4-dehydro-3,6-dideoxy-D-glucose. CDP-4-dehydro-3,6-dideoxy-D-glucose + NAD+ + H2O <=> CDP-4-dehydro-6-deoxy-D-glucose + NADH + H+ (R03391, EC 1.17.1.1). Catalysed by CDP-4-dehydro-6-deoxyglucose reductase, E1: UFO1_1092, UFO1_4185. Alternatively: CDP-4-dehydro-3,6-dideoxy-D-glucose + NADP+ + H2O <=> CDP-4-dehydro-6-deoxy-D-glucose + NADPH + H+ (R03392, EC 1.17.1.1). Catalysed by CDP-4-dehydro-6-deoxyglucose reductase, E1: UFO1_1092, UFO1_4185.
4. CDP-4-dehydro-3,6-dideoxy-D-glucose => CDP-abequose. Reaction R08711. No gene is listed for this step.

[Reaction sequence 12 (genes listed for only part of it)]
1. Sedoheptulose 7-phosphate <=> D-glycero-alpha-D-manno-Heptose 7-phosphate (R09769, EC 5.3.1.28). Catalysed by D-sedoheptulose 7-phosphate isomerase: UFO1_1094.
2. D-glycero-alpha-D-manno-Heptose 7-phosphate => D-glycero-alpha-D-manno-Heptose 1,7-bisphosphate. D-glycero-alpha-D-manno-Heptose 7-phosphate + ATP <=> D-glycero-alpha-D-manno-Heptose 1,7-bisphosphate + ADP (R09770, EC 2.7.1.168). Catalysed by D-glycero-alpha-D-manno-heptose-7-phosphate kinase: UFO1_1095.
3. D-glycero-alpha-D-manno-Heptose 1,7-bisphosphate => D-glycero-alpha-D-manno-Heptose 1-phosphate. D-glycero-alpha-D-manno-Heptose 1,7-bisphosphate + H2O <=> D-glycero-alpha-D-manno-Heptose 1-phosphate + Orthophosphate (R09771, EC 3.1.3.83). Catalysed by D-glycero-D-manno-heptose 1,7-bisphosphate phosphatase: UFO1_0232, UFO1_1090, UFO1_3329.
4. D-glycero-alpha-D-manno-Heptose 1-phosphate => GDP-D-glycero-alpha-D-manno-heptose. Reaction R09772. No gene is listed for this step.

[Reaction sequence 13 (genes listed for only part of it)]
1. UDP-N-acetyl-alpha-D-glucosamine => UDP-N-acetyl-2-amino-2-deoxy-D-glucuronate. UDP-N-acetyl-alpha-D-glucosamine + 2 NAD+ + H2O <=> UDP-N-acetyl-2-amino-2-deoxy-D-glucuronate + 2 NADH + 2 H+ (R00421, EC 1.1.1.136). Catalysed by UDP-N-acetyl-D-glucosamine/UDP-N-acetyl-D-galactosamine dehydrogenase: UFO1_1767.
2. UDP-N-acetyl-2-amino-2-deoxy-D-glucuronate <=> UDP-N-acetyl-D-galactosaminuronic acid. Reaction R08706. No gene is listed for this step.
3. From the substrate of step 1: UDP-N-acetyl-alpha-D-glucosamine <=> UDP-N-acetyl-D-galactosamine. Reaction R00418. No gene is listed for this step.
4. UDP-N-acetyl-D-galactosamine => UDP-N-acetyl-D-galactosaminuronic acid. UDP-N-acetyl-D-galactosamine + 2 NAD+ + H2O <=> UDP-N-acetyl-D-galactosaminuronic acid + 2 NADH + 2 H+ (R06894, EC 1.1.1.-). Catalysed by UDP-N-acetyl-D-glucosamine/UDP-N-acetyl-D-galactosamine dehydrogenase: UFO1_1767.

[Further reactions]
UDP-N-acetyl-2-amino-2-deoxy-D-glucuronate => UDP-2-acetamido-2-deoxy-alpha-D-ribo-hex-3-uluronate. UDP-N-acetyl-2-amino-2-deoxy-D-glucuronate + NAD+ <=> UDP-2-acetamido-2-deoxy-alpha-D-ribo-hex-3-uluronate + NADH + H+ (R10140, EC 1.1.1.335). Catalysed by UDP-N-acetyl-2-amino-2-deoxyglucuronate dehydrogenase: UFO1_0304.
D-Fructose 6-phosphate <=> D-Mannose 6-phosphate. D-Mannose 6-phosphate <=> D-Fructose 6-phosphate (R00772, EC 5.3.1.8). Catalysed by mannose-6-phosphate isomerase: UFO1_3954; mannose-1-phosphate guanylyltransferase / mannose-6-phosphate isomerase: UFO1_4145.
UDP-glucuronate => UDP-D-xylose. UDP-glucuronate <=> UDP-D-xylose + CO2 (R01384, EC 4.1.1.35). Catalysed by UDP-glucuronate decarboxylase: UFO1_2906.
UDP-N-acetyl-alpha-D-glucosamine <=> UDP-N-acetyl-D-mannosamine (R00420, EC 5.1.3.14). Catalysed by UDP-N-acetylglucosamine 2-epimerase (non-hydrolysing): UFO1_4268.
UDP-glucose <=> UDP-alpha-D-galactose (R00291, EC 5.1.3.2). Catalysed by UDP-glucose 4-epimerase: UFO1_1089, UFO1_2224, UFO1_3755.
D-Glucose 1-phosphate => ADP-glucose. ATP + D-Glucose 1-phosphate <=> Diphosphate + ADP-glucose (R00948, EC 2.7.7.27). Catalysed by glucose-1-phosphate adenylyltransferase: UFO1_4377, UFO1_4378, UFO1_4382, UFO1_4383.
alpha-D-Glucose 6-phosphate <=> D-Fructose 6-phosphate (R13199, EC 5.3.1.9). Catalysed by glucose-6-phosphate isomerase: UFO1_3741, UFO1_4138.
D-Fructose => D-Fructose 6-phosphate. ATP + D-Fructose <=> ADP + D-Fructose 6-phosphate (R00760, EC 2.7.1.1, 2.7.1.4). Catalysed by hexokinase: UFO1_4440; fructokinase: UFO1_1328.
D-Glucosamine => D-Glucosamine 6-phosphate. ATP + D-Glucosamine <=> ADP + D-Glucosamine 6-phosphate (R01961, EC 2.7.1.1). Catalysed by hexokinase: UFO1_4440.

Name of this pathway: Biosynthesis of nucleotide sugars - Pelosinus sp. UFO1
KEGG pathway puf01250
Class: Pathway map

[Modules complete in this genome]
CMP-KDO biosynthesis, ribulose-5P => CMP-KDO (M00063)
UDP-Glc biosynthesis, Glc => UDP-Glc (M00549)
UDP-Gal biosynthesis, Gal => UDP-Gal (M00554)
dTDP-L-Rha biosynthesis, Glc-1P => dTDP-L-Rha (M00793)
UDP-L-FucNAc biosynthesis, UDP-GlcNAc => UDP-L-FucNAc (M00923)
UDP-GlcNAc biosynthesis, prokaryotes, Fru-6P => UDP-GlcNAc (M00909)
UDP-MurNAc biosynthesis, Fru-6P => UDP-MurNAc (M00995)
GDP-L-Fuc biosynthesis, GDP-Man => GDP-L-Fuc (M01016)
UDP-GlcA/GalA biosynthesis, UDP-Glc => UDP-GlcA => UDP-GalA (M00999)
GDP-Man biosynthesis, Man => GDP-Man (M01015)
GDP-Man biosynthesis, Fru-6P => GDP-Man (M01000)
